Cardiolipin Biosynthesis CL(18:2(9Z,12Z)/18:0/18:2(9Z,12Z)/22:5(4Z,7Z,10Z,13Z,16Z)) (SMP0071214, PW072230)

Organism: Mus musculus
Category: Metabolic
Propagated by homology from PW030195

Summary
Cardiolipin (CL) is an important component of the inner mitochondrial membrane where it constitutes about 20% of the total lipid composition. It is essential for the optimal function of numerous enzymes that are involved in mitochondrial energy metabolism (Wikipedia). Cardiolipin biosynthesis occurs mainly in the mitochondria, but there also exists an alternative synthesis route for CDP-diacylglycerol that takes place in the endoplasmic reticulum. This second route may supplement this pathway. All membrane-localized enzymes are coloured dark green in the image. First, dihydroxyacetone phosphate (or glycerone phosphate) from glycolysis is used by the cytosolic enzyme glycerol-3-phosphate dehydrogenase [NAD(+)] to synthesize sn-glycerol 3-phosphate. Second, the mitochondrial outer membrane enzyme glycerol-3-phosphate acyltransferase esterifies an acyl-group to the sn-1 position of sn-glycerol 3-phosphate to form 1-acyl-sn-glycerol 3-phosphate (lysophosphatidic acid or LPA). Third, the enzyme 1-acyl-sn-glycerol-3-phosphate acyltransferase converts LPA into phosphatidic acid (PA or 1,2-diacyl-sn-glycerol 3-phosphate) by esterifying an acyl-group to the sn-2 position of the glycerol backbone. PA is then transferred to the inner mitochondrial membrane to continue cardiolipin synthesis. Fourth, magnesium-dependent phosphatidate cytidylyltransferase catalyzes the conversion of PA into CDP-diacylglycerol. Fifth, CDP-diacylglycerol--glycerol-3-phosphate 3-phosphatidyltransferase synthesizes phosphatidylglycerophosphate (PGP). Sixth, phosphatidylglycerophosphatase and protein-tyrosine phosphatase dephosphorylates PGP to form phosphatidylglycerol (PG). Last, cardiolipin synthase catalyzes the synthesis of cardiolipin by transferring a phosphatidyl group from a second CDP-diacylglycerol to PG. It requires a divalent metal cation cofactor.

Steps
1. NADH + Dihydroxyacetone phosphate + Hydrogen Ion => NAD + Glycerol 3-phosphate; catalyst: Glycerol-3-phosphate dehydrogenase [NAD(+)], cytoplasmic (Gpd1)
2. Linoleoyl-CoA + Glycerol 3-phosphate => Coenzyme A + LPA(18:2(9Z,12Z)/0:0); catalyst: Glycerol-3-phosphate acyltransferase 1, mitochondrial (Gpam)
3. Stearoyl-CoA + LPA(18:2(9Z,12Z)/0:0) => Coenzyme A + PA(18:2(9Z,12Z)/18:0); catalyst: 1-acyl-sn-glycerol-3-phosphate acyltransferase epsilon (Agpat5)
4. Transport: PA(18:2(9Z,12Z)/18:0) [Mitochondrial Outer Membrane] => PA(18:2(9Z,12Z)/18:0) [Mitochondrial Inner Membrane]
5. Cytidine triphosphate + PA(18:2(9Z,12Z)/18:0) => CDP-DG(18:2(9Z,12Z)/18:0) + Pyrophosphate; catalyst: Phosphatidate cytidylyltransferase 2 (Cds2); EC 2.7.7.41
6. CDP-DG(18:2(9Z,12Z)/18:0) + Glycerol 3-phosphate => Cytidine monophosphate + PGP(18:2(9Z,12Z)/18:0); catalyst: CDP-diacylglycerol--glycerol-3-phosphate 3-phosphatidyltransferase, mitochondrial (Pgs1); EC 2.7.8.5
7. Water + PGP(18:2(9Z,12Z)/18:0) => PG(18:2(9Z,12Z)/18:0) + Phosphate; catalyst: Phosphatidylglycerophosphatase and protein-tyrosine phosphatase 1 (Ptpmt1)
8. PG(18:2(9Z,12Z)/18:0) + CDP-DG(18:2(9Z,12Z)/22:5(4Z,7Z,10Z,13Z,16Z)) => Cytidine monophosphate + CL(18:2(9Z,12Z)/18:0/18:2(9Z,12Z)/22:5(4Z,7Z,10Z,13Z,16Z)); catalyst: Cardiolipin synthase (CMP-forming) (Crls1)

Linked pathways
Glycolysis via Dihydroxyacetone phosphate

Proteins
Glycerol-3-phosphate acyltransferase 1, mitochondrial (Gpam, Q61586); Phosphatidylglycerophosphatase and protein-tyrosine phosphatase 1 (Ptpmt1, Q66GT5); CDP-diacylglycerol--glycerol-3-phosphate 3-phosphatidyltransferase, mitochondrial (Pgs1, Q8BHF7); Phosphatidate cytidylyltransferase 2 (Cds2, Q99L43); 1-acyl-sn-glycerol-3-phosphate acyltransferase epsilon (Agpat5, Q9D1E8); Cardiolipin synthase (CMP-forming) (Crls1, Q80ZM8); Glycerol-3-phosphate dehydrogenase [NAD(+)], cytoplasmic (Gpd1, P13707)

Metabolites
CDP-DG(18:2(9Z,12Z)/18:0); CDP-DG(18:2(9Z,12Z)/22:5(4Z,7Z,10Z,13Z,16Z)); CL(18:2(9Z,12Z)/18:0/18:2(9Z,12Z)/22:5(4Z,7Z,10Z,13Z,16Z)); Coenzyme A; Cytidine monophosphate; Cytidine triphosphate; Dihydroxyacetone phosphate; Glycerol 3-phosphate; Hydrogen Ion; LPA(18:2(9Z,12Z)/0:0); Linoleoyl-CoA; NAD; NADH; PA(18:2(9Z,12Z)/18:0); PG(18:2(9Z,12Z)/18:0); PGP(18:2(9Z,12Z)/18:0); Phosphate; Pyrophosphate; Stearoyl-CoA; Water

References
PMID 22409430